PlantCoreMetabolism v2.0.0 (sshameer/DielLeafModeling): cysteinebiosynthesisI
Organism: an organism or community that the file does not name
4 reactions.

- ACETYL-COA + L-Serine → CO-A + O-Acetyl-L-serine in the cytoplasm. SERINE-O-ACETTRAN-RXN:Serine O-acetyltransferase (EC 2.3.1.30), no gene assigned.
- O-Acetyl-L-serine + 0.15 bHS + 0.85 H2S → 0.15 H+ + L-Cysteine + Acetate in the cytoplasm. ACSERLY-RXN:Cysteine synthase (EC 2.5.1.47), no gene assigned.
- L-Serine + ACETYL-COA → CO-A + O-Acetyl-L-serine in the plastid. SERINE-O-ACETTRAN-RXN:Serine O-acetyltransferase (EC 2.3.1.30), no gene assigned.
- H2S + O-Acetyl-L-serine → Acetate + L-Cysteine in the plastid. ACSERLY-RXN:Cysteine synthase (EC 2.5.1.47), no gene assigned.